Cardiolipin Biosynthesis CL(18:1(11Z)/18:2(9Z,12Z)/18:1(9Z)/18:1(9Z)) (SMP0028681, PW029558)

Organism: Homo sapiens
Category: Metabolic

Description:
Cardiolipin (CL) is an important component of the inner mitochondrial membrane where it constitutes about 20% of the total lipid composition. It is essential for the optimal function of numerous enzymes that are involved in mitochondrial energy metabolism. (Wikipedia) Cardiolipin biosynthesis occurs mainly in the mitochondria, but there also exists an alternative synthesis route for CDP-diacylglycerol that takes place in the endoplasmic reticulum. This second route may supplement this pathway. All membrane-localized enzymes are coloured dark green in the image. First, dihydroxyacetone phosphate (or glycerone phosphate) from glycolysis is used by the cytosolic enzyme glycerol-3-phosphate dehydrogenase [NAD(+)] to synthesize sn-glycerol 3-phosphate. Second, the mitochondrial outer membrane enzyme glycerol-3-phosphate acyltransferase esterifies an acyl-group to the sn-1 position of sn-glycerol 3-phosphate to form 1-acyl-sn-glycerol 3-phosphate (lysophosphatidic acid or LPA). Third, the enzyme 1-acyl-sn-glycerol-3-phosphate acyltransferase converts LPA into phosphatidic acid (PA or 1,2-diacyl-sn-glycerol 3-phosphate) by esterifying an acyl-group to the sn-2 position of the glycerol backbone. PA is then transferred to the inner mitochondrial membrane to continue cardiolipin synthesis. Fourth, magnesium-dependent phosphatidate cytidylyltransferase catalyzes the conversion of PA into CDP-diacylglycerol. Fifth, CDP-diacylglycerol--glycerol-3-phosphate 3-phosphatidyltransferase synthesizes phosphatidylglycerophosphate (PGP). Sixth, phosphatidylglycerophosphatase and protein-tyrosine phosphatase dephosphorylates PGP to form phosphatidylglycerol (PG). Last, cardiolipin synthase catalyzes the synthesis of cardiolipin by transferring a phosphatidyl group from a second CDP-diacylglycerol to PG. It requires a divalent metal cation cofactor.

Steps:
1. NADH + Dihydroxyacetone phosphate + Hydrogen Ion => NAD + Glycerol 3-phosphate; catalyst: Glycerol-3-phosphate dehydrogenase [NAD(+)], cytoplasmic (GPD1)
2. Glycerol 3-phosphate + cis-Vaccenoyl-CoA => Coenzyme A + LPA(18:1(11Z)/0:0); catalyst: Glycerol-3-phosphate acyltransferase 1, mitochondrial (GPAM)
3. Linoleoyl-CoA + LPA(18:1(11Z)/0:0) => Coenzyme A + PA(18:1(11Z)/18:2(9Z,12Z)); catalyst: 1-acyl-sn-glycerol-3-phosphate acyltransferase epsilon (AGPAT5)
4. PA(18:1(11Z)/18:2(9Z,12Z)) + Cytidine triphosphate => CDP-DG(18:1(11Z)/18:2(9Z,12Z)) + Pyrophosphate; catalyst: Phosphatidate cytidylyltransferase 2 (CDS2); EC 2.7.7.41
5. CDP-DG(18:1(11Z)/18:2(9Z,12Z)) + Glycerol 3-phosphate => Cytidine monophosphate + PGP(18:1(11Z)/18:2(9Z,12Z)); catalyst: CDP-diacylglycerol--glycerol-3-phosphate 3-phosphatidyltransferase, mitochondrial (PGS1); EC 2.7.8.5
6. PGP(18:1(11Z)/18:2(9Z,12Z)) + Water => PG(18:1(11Z)/18:2(9Z,12Z)) + Phosphate; catalyst: Phosphatidylglycerophosphatase and protein-tyrosine phosphatase 1 (PTPMT1)
7. CDP-DG(18:1(9Z)/18:1(9Z)) + PG(18:1(11Z)/18:2(9Z,12Z)) => Cytidine monophosphate + CL(18:1(11Z)/18:2(9Z,12Z)/18:1(9Z)/18:1(9Z)); catalyst: Cardiolipin synthase (CRLS1)

Linked pathways:
Glycolysis via Dihydroxyacetone phosphate

Proteins:
Phosphatidate cytidylyltransferase 2 (CDS2, O95674); Cardiolipin synthase (CRLS1, Q9UJA2); CDP-diacylglycerol--glycerol-3-phosphate 3-phosphatidyltransferase, mitochondrial (PGS1, Q32NB8); Glycerol-3-phosphate acyltransferase 1, mitochondrial (GPAM, Q9HCL2); Glycerol-3-phosphate dehydrogenase [NAD(+)], cytoplasmic (GPD1, P21695); Phosphatidylglycerophosphatase and protein-tyrosine phosphatase 1 (PTPMT1, Q8WUK0); 1-acyl-sn-glycerol-3-phosphate acyltransferase epsilon (AGPAT5, Q9NUQ2)

Metabolites:
CDP-DG(18:1(11Z)/18:2(9Z,12Z)); CDP-DG(18:1(9Z)/18:1(9Z)); CL(18:1(11Z)/18:2(9Z,12Z)/18:1(9Z)/18:1(9Z)); Coenzyme A; Cytidine monophosphate; Cytidine triphosphate; Dihydroxyacetone phosphate; Glycerol 3-phosphate; Hydrogen Ion; LPA(18:1(11Z)/0:0); Linoleoyl-CoA; NAD; NADH; PA(18:1(11Z)/18:2(9Z,12Z)); PG(18:1(11Z)/18:2(9Z,12Z)); PGP(18:1(11Z)/18:2(9Z,12Z)); Phosphate; Pyrophosphate; Water; cis-Vaccenoyl-CoA

References:
PMID 16678169, PMID 21173190, PMID 22409430, PMID 18238778, PMID 16460752, PMID 24549054, PMID 7772607, PMID 14702039, PMID 17974005